154288.73 (emmamglass/ProbioticsAndWomensHealth): Phenylalanine metabolism
Organism: Turicibacter sanguinis
13 reactions and 16 genes.
The model file names no subsystems; reactions are grouped by the subsystem or pathway that their identifiers have in BiGG, VMH, KEGG or MetaCyc, so a group may be only a fragment of its pathway.
Gene identifiers with a prefix, such as buo:BRPE64_BCDS00200, appear to be sequence matches in KEGG and can belong to other species.

reaction | equation | compartment | EC | gene rule | PMID
rxn01037_c: N-Benzoylglycine amidohydrolase | Hippurate + H2O <-> Glycine + Benzoate | cytosol | 3.5.1.32 | buo:BRPE64_BCDS00200 or cjj:CJJ81176_1004 or pspu:NA29_08465 or haa:A5892_06050 or hfr:G5S34_16980 | -
rxn32711_c: Acetaldehyde Dehydrogenase (Acetylating) | Acetaldehyde + NAD + CoA <-> NADH + Acetyl-CoA + H+ | cytosol | 1.2.1.10 | tsg:HLK68_03795 or tsg:HLK68_09715 | -
rxn38535_c: 3-oxo-5,6-dehydrosuberyl-CoA thiolase | (5Z)-7-carboxy-3-oxohept-5-enoyl-CoA + CoA <-> Acetyl-CoA + 5-Carboxy-2-pentenoyl-CoA | cytosol | 2.3.1.16 | nfa:NFA_41970 | -
rxn37816_c: 2,3-Dehydroadipyl-Coa Hydratase | (3S)-3-Hydroxyadipyl-CoA <-> 5-Carboxy-2-pentenoyl-CoA + H2O | cytosol | 4.2.1.17 | dex:HWD60_13890 | -
rxn04598_c: trans-Cinnamate,NADH:oxygen oxidoreductase (2,3-hydroxylating) | (E)-Cinnamate + NADH + O2 + H+ -> cis-3-(3-Carboxyethenyl)-3,5-cyclohexadiene-1,2-diol + NAD | cytosol | 1.14.12.19 | sula:BFU36_13210 | -
rxn04597_c: 3-phenylpropanoate,NADH:oxygen oxidoreductase (2,3-hydroxylating) | Phenylpropanoate + NADH + O2 + H+ -> cis-3-(3-carboxyethyl)-3,5-cyclohexadiene-1,2-diol + NAD | cytosol | 1.14.12.19 | sula:BFU36_13210 | -
rxn33688_c: Caffeoyl-CoA O-methyltransferase | Caffeoyl-CoA + S-Adenosyl-L-methionine <-> Feruloyl-CoA + S-Adenosyl-homocysteine + H+ | cytosol | 2.1.1.104 | bce:BC4378 | -
rxn32389_c: 2-phenylacetamide amidohydrolase | 2-Phenylacetamide + H2O + H+ <-> NH3 + PACT | cytosol | 3.5.1.4 | vei:Veis_0353 or lagg:B0E33_10030 | -
rxn30045_c: Phenylacetate-Coa Ligase | PACT + ATP + CoA -> Phenylacetyl-CoA + PPi + AMP + 2 H+ | cytosol | 6.2.1.30 | dwd:DSCW_47150 | -
rxn38254_c: Phenylalanine Transaminase | L-Glutamate + Phenylpyruvate <-> 2-Oxoglutarate + L-Phenylalanine | cytosol | 2.6.1.1, 2.6.1.5, 2.6.1.57 | mdv:C5Q96_00430 | -
rxn16678_c: 2-(1,2-Epoxy-1,2-Dihydrophenyl)Acetyl-Coa Isomerase | 2-Oxepin-2(3H)-ylideneacetyl-CoA -> 2-(1,2-Epoxy-1,2-dihydrophenyl)acetyl-CoA | cytosol | 5.3.3.18 | nfa:NFA_41970 | -
rxn04604_c: 2-hydroxy-6-ketononotrienedioate hydrolase | 2-Hydroxy-6-ketononatrienedioate + H2O -> Oxopent-4-enoate + H+ + Fumarate | cytosol | 3.7.1.-, 3.7.1.14 | hmu:Hmuk_0986 | -
rxn01895_c: 2-Hydroxy-6-Oxonona-2,4-Diene-1,9-Dioate Succinylhydrolase | 2-Hydroxy-6-oxonona-2,4-diene-1,9-dioate + H2O -> Succinate + H+ + Oxopent-4-enoate | cytosol | 3.7.1.-, 3.7.1.14 | hmu:Hmuk_0986 | -

Genes: buo:BRPE64_BCDS00200, cjj:CJJ81176_1004, pspu:NA29_08465, haa:A5892_06050, hfr:G5S34_16980, tsg:HLK68_03795, tsg:HLK68_09715, dex:HWD60_13890, sula:BFU36_13210, dwd:DSCW_47150, bce:BC4378, vei:Veis_0353, lagg:B0E33_10030, mdv:C5Q96_00430, nfa:NFA_41970, hmu:Hmuk_0986